Pathway: Carbapenem biosynthesis - Curtobacterium sp. C1
KEGG pathway curz00332
Organism: Curtobacterium sp. C1 (Prokaryotes > Bacteria > Actinomycetota > Curtobacterium)
Projected from a reference pathway through KEGG orthologs, so not all of it need apply to this organism.
Only part of this genome's gene assignments is listed here.
Class: Metabolism > Biosynthesis of other secondary metabolites

Reactions
L-Glutamate => L-Glutamyl 5-phosphate. ATP + L-Glutamate <=> ADP + L-Glutamyl 5-phosphate (R00239, EC 2.7.2.11). Catalysed by glutamate 5-kinase: proB (LQK89_05285).
